Gut microbiome atlas model msp_0108: Reactions with no subsystem (part 3 of 3)
Organism: Enterobacter hormaechei (metagenomic species pangenome msp_0108)
514 reactions.

- H2O + Formyl-L-methionyl peptide ⇌ Formate + H+ + Methionyl peptide in the cytosol. Formyl-L-methionyl peptide amidohydrolase (EC 3.5.1.88), no gene assigned.
- 2 H+ + O2- + Reduced rubredoxin ⇌ H2O2 + Oxidized rubredoxin in the cytosol. rubredoxin:superoxide oxidoreductase (EC 1.15.1.2), no gene assigned.
- H2O + H+ + N-Carbamoyl-L-amino acid ⇌ CO2 + NH3 + L-Amino acid in the cytosol. N-carbamoyl-L-amino acid amidohydrolase (EC 3.5.1.87), no gene assigned.
- H2O + Amide → NH3 + Carboxylic acid in the cytosol. rxn07056 (EC 3.5.1.1, 3.5.1.2, 3.5.1.3, 3.5.1.4, 3.5.1.5, 3.5.1.6, 3.5.1.12, 3.5.1.19, 3.5.1.20, 3.5.1.29, 3.5.1.30, 3.5.1.35, 3.5.1.38, 3.5.1.42, 3.5.1.43, 3.5.1.44), no gene assigned.
- NH3 + Amide → H2O + H+ + Amidines in the cytosol. rxn07059 (EC 3.5.3.5, 3.5.3.6, 3.5.3.9, 3.5.3.12, 3.5.3.13), no gene assigned.
- UDPglucuronate + N-Acetyl-beta-D-galactosaminyl-(1->4)-beta-D- glucuronosylproteoglycan ⇌ UDP + beta-D-Glucuronosyl-(1->3)-N-acetyl-beta-D-galactosaminyl-(1->4)- beta-D-glucuronosylproteoglycan in the cytosol. alpha-D-glucuronate:N-acetyl-beta-D-galactosaminyl-(1->4)-beta-D- (EC 2.4.1.226), no gene assigned.
- AMP + Riboflavin cyclic-4',5'-phosphate → FAD in the cytosol. FAD AMP-lyase (cyclic-FMN-forming) (EC 4.6.1.15), no gene assigned.
- 2 GTP ⇌ 2 PPi + cdiGMP in the cytosol. rxn07846 (EC 4.6.1.-), no gene assigned.
- H2O + cdiGMP ⇌ 5'-Phosphoguanylyl(3'->5')guanosine in the cytosol. cyclic bis(3->5')diguanylate 3-guanylylhydrolase (EC 3.1.4.52), no gene assigned.
- NADPH + H+ + Acetoacetyl-ACP → NADP + (R)-3-Hydroxyacyl-[acyl-carrier protein] in the cytosol. 3-oxoacyl-[acyl-carrier-protein] reductase (n-C4:0) (EC 1.1.1.100), no gene assigned.
- H+ + Malonyl-acyl-carrierprotein- + cis-dec-3-enoyl-[acyl-carrier protein] → CO2 + ACP + 3-oxo-cis-dodec-5-enoyl-[acyl-carrier protein] in the cytosol. 3-oxoacyl-[acyl-carrier-protein] synthase (n-C12:1) (EC 2.3.1.41), no gene assigned.
- NADPH + H+ + 3-oxo-cis-dodec-5-enoyl-[acyl-carrier protein] → NADP + (R)-3-hydroxy-cis-dodec-5-enoyl-[acyl-carrier protein] in the cytosol. 3-oxoacyl-[acyl-carrier-protein] reductase (n-C12:1) (EC 1.1.1.100), no gene assigned.
- H+ + Malonyl-acyl-carrierprotein- + Palmitoyl-ACP → CO2 + ACP + 3-Oxooctadecanoyl-[acyl-carrier protein] in the cytosol. 3-oxoacyl-[acyl-carrier-protein] synthase (n-C18:0) (EC 2.3.1.41), no gene assigned.
- NADPH + H+ + 3-Oxooctadecanoyl-[acyl-carrier protein] → NADP + R-3-Hydroxyoctadecanoyl-acyl-carrierprotein- in the cytosol. 3-oxoacyl-[acyl-carrier-protein] reductase (n-C18:0) (EC 1.1.1.100), no gene assigned.
- H2O + Arbutin-6P → D-glucose-6-phosphate + Quinol in the cytosol. Arbutin 6-phosphate glucohydrolase (EC 3.2.1.86), no gene assigned.
- H2O + NAD + AIR → NADH + 2 Formate + 4 H+ + 4-Amino-5-phosphomethyl-2-methylpyrimidine in the cytosol. 4-amino-2-methyl-5-phosphomethylpyrimidine synthetase, no gene assigned.
- S-Adenosyl-L-methionine + S + Dethiobiotin → L-Methionine + H+ + BIOT + 5'-Deoxyadenosine in the cytosol. Biotin synthase (EC 2.8.1.6), no gene assigned.
- ATP + 1,2-Diacyl-sn-glycerol didodecanoyl → ADP + 1,2-didodecanoyl-sn-glycerol 3-phosphate in the cytosol. diacylglycerol kinase (n-C12:0) (EC 2.7.1.107), no gene assigned.
- ATP + 1,2-Diacyl-sn-glycerol ditetradecanoyl → ADP + 1,2-ditetradecanoyl-sn-glycerol 3-phosphate in the cytosol. diacylglycerol kinase (n-C14:0) (EC 2.7.1.107), no gene assigned.
- ATP + 1,2-Diacyl-sn-glycerol ditetradec-7-enoyl → ADP + 1,2-ditetradec-7-enoyl-sn-glycerol 3-phosphate in the cytosol. diacylglycerol kinase (n-C14:1) (EC 2.7.1.107), no gene assigned.
- ATP + 1,2-Diacyl-sn-glycerol dihexadecanoyl → ADP + 1,2-dihexadecanoyl-sn-glycerol 3-phosphate in the cytosol. diacylglycerol kinase (n-C16:0) (EC 2.7.1.107), no gene assigned.
- ATP + 1,2-Diacyl-sn-glycerol dihexadec-9-enoyl → ADP + 1,2-dihexadec-9-enoyl-sn-glycerol 3-phosphate in the cytosol. diacylglycerol kinase (n-C16:1) (EC 2.7.1.107), no gene assigned.
- ATP + 1,2-Diacyl-sn-glycerol dioctadecanoyl → ADP + 1,2-dioctadecanoyl-sn-glycerol 3-phosphate in the cytosol. diacylglycerol kinase (n-C18:0) (EC 2.7.1.107), no gene assigned.
- ATP + 1,2-Diacyl-sn-glycerol dioctadec-11-enoyl → ADP + 1,2-dioctadec-11-enoyl-sn-glycerol 3-phosphate in the cytosol. diacylglycerol kinase (n-C18:1) (EC 2.7.1.107), no gene assigned.
- NADH + H+ + trans-3-cis-5-dodecenoyl-[acyl-carrier protein] → NAD + cis-dodec-5-enoyl-[acyl-carrier protein] in the cytosol. enoyl-[acyl-carrier-protein] reductase (NADH) (n-C12:1) (EC 1.3.1.9), no gene assigned.
- H+ + Malonyl-acyl-carrierprotein- + cis-dodec-5-enoyl-[acyl-carrier protein] → CO2 + ACP + 3-oxo-cis-myristol-7-eoyl-[acyl-carrier protein] in the cytosol. 3-oxoacyl-[acyl-carrier-protein] synthase (n-C14:1) (EC 2.3.1.41), no gene assigned.
- NADPH + H+ + 3-oxo-cis-myristol-7-eoyl-[acyl-carrier protein] → NADP + (R)-3-hydroxy-cis-myristol-7-eoyl-[acyl-carrier protein] in the cytosol. 3-oxoacyl-[acyl-carrier-protein] reductase (n-C14:1) (EC 1.1.1.100), no gene assigned.
- NADH + H+ + trans-3-cis-7-myristoleoyl-[acyl-carrier protein] → NAD + Tetradecenoyl-ACP in the cytosol. enoyl-[acyl-carrier-protein] reductase (NADH) (n-C14:1) (EC 1.3.1.9), no gene assigned.
- H+ + Malonyl-acyl-carrierprotein- + Tetradecenoyl-ACP → CO2 + ACP + 3-oxo-cis-palm-9-eoyl-[acyl-carrier protein] in the cytosol. 3-oxoacyl-[acyl-carrier-protein] synthase (n-C16:1) (EC 2.3.1.41), no gene assigned.
- NADPH + H+ + 3-oxo-cis-palm-9-eoyl-[acyl-carrier protein] → NADP + (R)-3-hydroxy-cis-palm-9-eoyl-[acyl-carrier protein] in the cytosol. 3-oxoacyl-[acyl-carrier-protein] reductase (n-C16:1) (EC 1.1.1.100), no gene assigned.
- NADH + H+ + trans-3-cis-9-palmitoleoyl-[acyl-carrier protein] → NAD + Hexadecenoyl-ACP in the cytosol. enoyl-[acyl-carrier-protein] reductase (NADH) (n-C16:1) (EC 1.3.1.9), no gene assigned.
- H+ + Malonyl-acyl-carrierprotein- + Hexadecenoyl-ACP → CO2 + ACP + 3-oxo-cis-vacc-11-enoyl-[acyl-carrier protein] in the cytosol. 3-oxoacyl-[acyl-carrier-protein] synthase (n-C18:1) (EC 2.3.1.41), no gene assigned.
- NADPH + H+ + 3-oxo-cis-vacc-11-enoyl-[acyl-carrier protein] → NADP + (R)-3-hydroxy-cis-vacc-11-enoyl-[acyl-carrier protein] in the cytosol. 3-oxoacyl-[acyl-carrier-protein] reductase (n-C18:1) (EC 1.1.1.100), no gene assigned.
- NADH + H+ + trans-octadec-2-enoyl-[acyl-carrier protein] → NAD + Octadecanoyl-ACP in the cytosol. enoyl-[acyl-carrier-protein] reductase (NADH) (n-C18:0) (EC 1.3.1.9), no gene assigned.
- NADH + H+ + trans-3-cis-11-vacceoyl-[acyl-carrier protein] → NAD + Octadecenoyl-ACP in the cytosol. enoyl-[acyl-carrier-protein] reductase (NADH) (n-C18:1) (EC 1.3.1.9), no gene assigned.
- H2O + (2E)-Octadecenoyl-CoA → (S)-3-Hydroxyoctadecanoyl-CoA in the cytosol. 3-hydroxyacyl-CoA dehydratase (3-hydroxyoctadecanoyl-CoA) (EC 4.2.1.17), no gene assigned.
- ATP + CoA + H+ + Decanoate → PPi + AMP + Decanoyl-CoA in the cytosol. fatty-acid-CoA ligase (decanoate transport via vectoral Co-A coupling) (EC 6.2.1.3), no gene assigned.
- ATP + CoA + H+ + Hexanoate → PPi + AMP + Hexanoyl-CoA in the cytosol. fatty-acid-CoA ligase (hexanoate transport via vectoral Co-A coupling) (EC 6.2.1.3), no gene assigned.
- ATP + CoA + H+ + octanoate → PPi + AMP + Octanoyl-CoA in the cytosol. fatty-acid-CoA ligase (octanoate transport via vectoral Co-A coupling) (EC 6.2.1.3), no gene assigned.
- H2O + Glycerophosphoserine → L-Serine + Glycerol-3-phosphate in the cytosol. Glycerophosphodiester phosphodiesterase (Glycerophosphoserine) (EC 3.1.4.46), no gene assigned.
- L-Serine + CDP-diacylglycerol → CMP + phosphatidylserine (Ecoli) in the cytosol. Phosphatidylserine syntase (Ecoli) (EC 2.7.8.8), no gene assigned.
- H+ + phosphatidylserine (Ecoli) → CO2 + Phosphatidylethanolamine (Ecoli) in the cytosol. Phosphatidylserine decarboxylase (Ecoli) (EC 4.1.1.65), no gene assigned.
- H2O + 1-Acyl-sn-glycero-3-phosphoethanolamine dodecanoyl → H+ + Glycerophosphoethanolamine + ddca in the cytosol. Lysophospholipase L1 (2-acylglycerophosphoethanolamine, n-C12:0) (periplasm) (EC 3.1.1.5), no gene assigned.
- H2O + 1-Acyl-sn-glycero-3-phosphoethanolamine tetradecanoyl → H+ + Glycerophosphoethanolamine + Myristic acid in the cytosol. Lysophospholipase L1 (2-acylglycerophosphoethanolamine, n-C14:0) (periplasm) (EC 3.1.1.5), no gene assigned.
- H2O + 1-Acyl-sn-glycero-3-phosphoethanolamine tetradec-7-enoyl → H+ + Glycerophosphoethanolamine + tetradecenoate in the cytosol. Lysophospholipase L1 (2-acylglycerophosphoethanolamine, n-C14:1) (periplasm) (EC 3.1.1.5), no gene assigned.
- H2O + 1-Acyl-sn-glycero-3-phosphoethanolamine hexadecanoyl → H+ + Palmitate + Glycerophosphoethanolamine in the cytosol. Lysophospholipase L1 (2-acylglycerophosphoethanolamine, n-C16:0) (periplasm) (EC 3.1.1.5), no gene assigned.
- H2O + 1-Acyl-sn-glycero-3-phosphoethanolamine hexadec-9-enoyl → H+ + Glycerophosphoethanolamine + hexadecenoate in the cytosol. Lysophospholipase L1 (2-acylglycerophosphoethanolamine, n-C16:1) (periplasm) (EC 3.1.1.5), no gene assigned.
- H2O + H+ + L-2-Lysophosphatidylethanolamine → Glycerophosphoethanolamine + ocdca in the cytosol. Lysophospholipase L1 (2-acylglycerophosphoethanolamine, n-C18:0) (periplasm) (EC 3.1.1.5), no gene assigned.
- H2O + L-2-Lysophosphatidylethanolamine → H+ + Glycerophosphoethanolamine + octadecenoate in the cytosol. Lysophospholipase L1 (2-acylglycerophosphoethanolamine, n-C18:1) (periplasm) (EC 3.1.1.5), no gene assigned.
- H2O + 1-Acyl-sn-glycero-3-phosphoglycerol dodecanoyl → H+ + ddca + Glycerophosphoglycerol in the cytosol. Lysophospholipase L1 (2-acylglycerophosphoglycerol, n-C12:0) (periplasm) (EC 3.1.1.5), no gene assigned.
- H2O + Glycerophosphoglycerol → Glycerol-3-phosphate + Glycerol in the cytosol. Glycerophosphodiester phosphodiesterase (Glycerophosphoglycerol) (EC 3.1.4.46), no gene assigned.
- H2O + 1-Acyl-sn-glycero-3-phosphoglycerol tetradecanoyl → H+ + Glycerophosphoglycerol + Myristic acid in the cytosol. Lysophospholipase L1 (2-acylglycerophosphoglycerol, n-C14:0) (periplasm) (EC 3.1.1.5), no gene assigned.
- H2O + 1-Acyl-sn-glycero-3-phosphoglycerol tetradec-7-enoyl → H+ + Glycerophosphoglycerol + tetradecenoate in the cytosol. Lysophospholipase L1 (2-acylglycerophosphoglycerol, n-C14:1) (periplasm) (EC 3.1.1.5), no gene assigned.
- H2O + 1-Acyl-sn-glycero-3-phosphoglycerol hexadecanoyl → H+ + Palmitate + Glycerophosphoglycerol in the cytosol. Lysophospholipase L1 (2-acylglycerophosphoglycerol, n-C16:0) (periplasm) (EC 3.1.1.5), no gene assigned.
- H2O + 1-Acyl-sn-glycero-3-phosphoglycerol hexadec-9-enoyl → H+ + Glycerophosphoglycerol + hexadecenoate in the cytosol. Lysophospholipase L1 (2-acylglycerophosphoglycerol, n-C16:1) (periplasm) (EC 3.1.1.5), no gene assigned.
- H2O + 1-Acyl-sn-glycero-3-phosphoglycerol octadecanoyl → H+ + ocdca + Glycerophosphoglycerol in the cytosol. Lysophospholipase L1 (2-acylglycerophosphoglycerol, n-C18:0) (periplasm) (EC 3.1.1.5), no gene assigned.
- H2O + 1-Acyl-sn-glycero-3-phosphoglycerol octadec-11-enoyl → H+ + Glycerophosphoglycerol + octadecenoate in the cytosol. Lysophospholipase L1 (2-acylglycerophosphoglycerol, n-C18:1) (periplasm) (EC 3.1.1.5), no gene assigned.
- H2O + 2-dodecanoyl-sn-glycerol 3-phosphate → H+ + Glycerol-3-phosphate + ddca in the cytosol. Lysophospholipase L2 (2-acylglycerophosphotidate, n-C12:0) (EC 3.1.1.5), no gene assigned.
- H2O + 2-tetradecanoyl-sn-glycerol 3-phosphate → H+ + Glycerol-3-phosphate + Myristic acid in the cytosol. Lysophospholipase L2 (2-acylglycerophosphotidate, n-C14:0) (EC 3.1.1.5), no gene assigned.
- H2O + 2-tetradec-7-enoyl-sn-glycerol 3-phosphate → H+ + Glycerol-3-phosphate + tetradecenoate in the cytosol. Lysophospholipase L2 (2-acylglycerophosphotidate, n-C14:1) (EC 3.1.1.5), no gene assigned.
- H2O + 2-hexadecanoyl-sn-glycerol 3-phosphate → H+ + Glycerol-3-phosphate + Palmitate in the cytosol. Lysophospholipase L2 (2-acylglycerophosphotidate, n-C16:0) (EC 3.1.1.5), no gene assigned.
- H2O + 2-hexadec-9-enoyl-sn-glycerol 3-phosphate → H+ + Glycerol-3-phosphate + hexadecenoate in the cytosol. Lysophospholipase L2 (2-acylglycerophosphotidate, n-C16:1) (EC 3.1.1.5), no gene assigned.
- H2O + 2-octadecanoyl-sn-glycerol 3-phosphate → H+ + Glycerol-3-phosphate + ocdca in the cytosol. Lysophospholipase L2 (2-acylglycerophosphotidate, n-C18:0) (EC 3.1.1.5), no gene assigned.
- H2O + 2-octadec-11-enoyl-sn-glycerol 3-phosphate → H+ + Glycerol-3-phosphate + octadecenoate in the cytosol. Lysophospholipase L2 (2-acylglycerophosphotidate, n-C18:1) (EC 3.1.1.5), no gene assigned.
- H2O + 2-Acyl-sn-glycero-3-phosphoethanolamine dodecanoyl → H+ + Glycerophosphoethanolamine + ddca in the cytosol. Lysophospholipase L2 (2-acylglycerophosphoethanolamine, n-C12:0) (EC 3.1.1.5), no gene assigned.
- H2O + 2-Acyl-sn-glycero-3-phosphoethanolamine tetradecanoyl → H+ + Glycerophosphoethanolamine + Myristic acid in the cytosol. Lysophospholipase L2 (2-acylglycerophosphoethanolamine, n-C14:0) (EC 3.1.1.5), no gene assigned.
- H2O + 2-Acyl-sn-glycero-3-phosphoethanolamine tetradec-7-enoyl → H+ + Glycerophosphoethanolamine + tetradecenoate in the cytosol. Lysophospholipase L2 (2-acylglycerophosphoethanolamine, n-C14:1) (EC 3.1.1.5), no gene assigned.
- H2O + 2-Acyl-sn-glycero-3-phosphoethanolamine (n-C16:0) → H+ + Palmitate + Glycerophosphoethanolamine in the cytosol. Lysophospholipase L2 (2-acylglycerophosphoethanolamine, n-C16:0) (EC 3.1.1.5), no gene assigned.
- H2O + 2-Acyl-sn-glycero-3-phosphoethanolamine hexadec-9-enoyl → H+ + Glycerophosphoethanolamine + hexadecenoate in the cytosol. Lysophospholipase L2 (2-acylglycerophosphoethanolamine, n-C16:1) (EC 3.1.1.5), no gene assigned.
- H2O + 2-Acyl-sn-glycero-3-phosphoethanolamine (n-C18:0) → H+ + Glycerophosphoethanolamine + ocdca in the cytosol. Lysophospholipase L2 (2-acylglycerophosphoethanolamine, n-C18:0) (EC 3.1.1.5), no gene assigned.
- H2O + 2-Acyl-sn-glycero-3-phosphoethanolamine octadec-11-enoyl → H+ + Glycerophosphoethanolamine + octadecenoate in the cytosol. Lysophospholipase L2 (2-acylglycerophosphoethanolamine, n-C18:1) (EC 3.1.1.5), no gene assigned.
- H2O + 2-Acyl-sn-glycero-3-phosphoglycerol dodecanoyl → H+ + ddca + Glycerophosphoglycerol in the cytosol. Lysophospholipase L2 (2-acylglycerophosphoglycerol, n-C12:0) (EC 3.1.1.5), no gene assigned.
- H2O + 2-Acyl-sn-glycero-3-phosphoglycerol tetradecanoyl → H+ + Glycerophosphoglycerol + Myristic acid in the cytosol. Lysophospholipase L2 (2-acylglycerophosphoglycerol, n-C14:0) (EC 3.1.1.5), no gene assigned.
- H2O + 2-Acyl-sn-glycero-3-phosphoglycerol tetradec-7-enoyl → H+ + Glycerophosphoglycerol + tetradecenoate in the cytosol. Lysophospholipase L2 (2-acylglycerophosphoglycerol, n-C14:1) (EC 3.1.1.5), no gene assigned.
- H2O + 2-Acyl-sn-glycero-3-phosphoglycerol hexadecanoyl → H+ + Palmitate + Glycerophosphoglycerol in the cytosol. Lysophospholipase L2 (2-acylglycerophosphoglycerol, n-C16:0) (EC 3.1.1.5), no gene assigned.
- H2O + 2-Acyl-sn-glycero-3-phosphoglycerol hexadec-9-enoyl → H+ + Glycerophosphoglycerol + hexadecenoate in the cytosol. Lysophospholipase L2 (2-acylglycerophosphoglycerol, n-C16:1) (EC 3.1.1.5), no gene assigned.
- H2O + 2-Acyl-sn-glycero-3-phosphoglycerol octadecanoyl → H+ + ocdca + Glycerophosphoglycerol in the cytosol. Lysophospholipase L2 (2-acylglycerophosphoglycerol, n-C18:0) (EC 3.1.1.5), no gene assigned.
- H2O + 2-Acyl-sn-glycero-3-phosphoglycerol octadec-11-enoyl → H+ + Glycerophosphoglycerol + octadecenoate in the cytosol. Lysophospholipase L2 (2-acylglycerophosphoglycerol, n-C18:1) (EC 3.1.1.5), no gene assigned.
- ATP + L-Lysine + H+ + tRNA(Lys) → PPi + AMP + L-Lysine-tRNA (Lys) in the cytosol. Lysyl-tRNA synthetase (EC 6.1.1.6), no gene assigned.
- H2O + two disacharide linked murein units, pentapeptide crosslinked tetrapeptide (A2pm->D-ala) (middle of chain) ⇌ Ala-Ala + two disacharide linked murein units, tripeptide crosslinked tetrapeptide (A2pm->D-ala) (middle of chain) in the cytosol. murein L,D-carboxypeptidase (murein5px4p) (periplasm) (EC 3.4.17.13), no gene assigned.
- H2O + two linked disacharide pentapeptide murein units (uncrosslinked, middle of chain) ⇌ Ala-Ala + two linked disacharide pentapeptide and tripeptide murein units (uncrosslinked, middle of chain) in the cytosol. murein L,D-carboxypeptidase (murein5p5p) (periplasm) (EC 3.4.17.13), no gene assigned.
- H2O + two disacharide linked murein units, pentapeptide corsslinked tripeptide (A2pm->A2pm) (middle of chain) ⇌ Ala-Ala + two disacharide linked murein units, tripeptide crosslinked tripeptide (A2pm->A2pm) (middle of chain) in the cytosol. murein L,D-carboxypeptidase (murein5px3p) (periplasm) (EC 3.4.17.13), no gene assigned.
- H2O + dIMP → Phosphate + H+ + Deoxyinosine in the cytosol. 5'-nucleotidase (dIMP) (EC 3.1.3.5), no gene assigned.
- H2O + GTP → H+ + Guanosine + Triphosphate in the cytosol. Nucleoside triphosphate tripolyhydrolase (EC 3.1.5.1), no gene assigned.
- 3-phosphoadenylylsulfate + glutaredoxin (reduced) → Adenosine 3-5-bisphosphate + Sulfite + glutaredoxin (oxidized) in the cytosol. phosphoadenylyl-sulfate reductase (glutaredoxin) (EC 1.8.4.8), no gene assigned.
- H2O + Adenosine 3-5-bisphosphate → Phosphate + AMP + H+ in the cytosol. Adenosine 3',5'-bisphosphate 3'(2')-phosphohydrolase (EC 3.1.3.7), no gene assigned.
- ATP + Phosphate + H+ ⇌ ADP + PPi in the cytosol. polyphosphate kinase (EC 2.7.4.1), no gene assigned.
- H2O + UDP-N-acetylglucosamine → UMP + N-Acetyl-D-glucosamine1-phosphate in the cytosol. UDP-N-acetyl-D-glucosamine pyrophosphohydrolase (periplasm) (EC 3.6.1.45), no gene assigned.
- H2O + N-Acetyl-D-glucosamine1-phosphate → Phosphate + H+ + N-Acetyl-D-glucosamine in the cytosol. N-acetyl-D-glucosamine 1-phosphatase (periplasm) (EC 3.1.3.10), no gene assigned.
- H2O + UDP-galactose → UMP + D-Galactose 1-phosphate in the cytosol. UDPgalactose pyrophosphohydrolase (EC 3.6.1.45), no gene assigned.
- H2O + D-Galactose 1-phosphate → Phosphate + H+ + Galactose in the cytosol. D-galactose 1-phosphatase (EC 3.1.3.10), no gene assigned.
- H2O + UDPglucuronate → UMP + D-Glucuronate 1-phosphate in the cytosol. UDP-D-glucuronate pyrophosphohydrolase (periplasm) (EC 3.6.1.45), no gene assigned.
- NADH + H+ + L-Sorbose → NAD + D-Gulitol in the cytosol. L-sorbitol dehydrogenase (L-sorbose-producing) (EC 1.1.1.14), no gene assigned.
- Amylose ⇌ Glycogen in the cytosol. 1,4-alpha-glucan branching enzyme (EC 2.4.1.18), no gene assigned.
- Phosphate + H+ + Glycogen ⇌ Glucose-1-phosphate + glycogen(n-1) in the cytosol. cpd00155 phosphorylase (EC 2.4.1.1), no gene assigned.
- Phosphate + H+ + branching glycogen ⇌ Glucose-1-phosphate + glycogen(n-1)branch in the cytosol. glycogen phosphorylase (EC 2.4.1.1), no gene assigned.
- ADPglucose + glycogen(n-1) ⇌ ADP + Glycogen in the cytosol. glycogen synthase (ADPGlc) (EC 2.4.1.21), no gene assigned.
- Glycogen ⇌ branching glycogen in the cytosol. 1,4-alpha-glucan branching enzyme (glycogen -> bglycogen) (EC 2.4.1.18), no gene assigned.
- UDP-glucose + glycogen(n-1) ⇌ UDP + Glycogen in the cytosol. glycogen synthase (UDPGlc) (EC 2.4.1.11), no gene assigned.
- NADH + L-Glutamyl 5-phosphate ⇌ NAD + Phosphate + L-Glutamate5-semialdehyde in the cytosol. glutamate-5-semialdehyde dehydrogenase (EC 1.2.1.41), no gene assigned.
- ATP + CoA + H+ + hexacosanoate → PPi + AMP + Hexacosanoyl-CoA in the cytosol. fatty-acid--CoA ligase (n-C26:0), peroxisomal (EC 6.2.1.3), no gene assigned.
- ATP + CoA + H+ + tetracosanoate → PPi + AMP + Lignoceroyl-CoA in the cytosol. fatty-acid--CoA ligase (n-C24:0), peroxisomal (EC 6.2.1.3), no gene assigned.
- ATP + CoA + H+ + octadecynoate → PPi + AMP + Octadecynoyl-CoA in the cytosol. fatty-acid--CoA ligase (octadecynoate) (EC 6.2.1.3), no gene assigned.
- H2O + trans-Hexacos-2-enoyl-CoA ⇌ (S)-3-Hydroxyhexacosyl-CoA in the cytosol. 3-hydroxyacyl-CoA dehydratase (3-hydroxyhexacosyl-CoA), peroxisomal (EC 4.2.1.17), no gene assigned.
- S + Dethiobiotin → 2 H+ + BIOT in the cytosol. biotin synthase (EC 2.8.1.6), no gene assigned.
- GDP + GTP ⇌ Phosphate + H+ + GppppG in the cytosol. ATP adenylyltransferase (EC 2.7.7.53), no gene assigned.
- Phosphate + H+ + P1-(5'-adenosyl),P4-(5'-guanosyl) tetraphosphate → ADP + GTP in the cytosol. ATP adenylyltransferase (EC 2.7.7.53), no gene assigned.
- S-Adenosyl-L-methionine + Cytosine → S-Adenosyl-homocysteine + H+ + 5-Methylcytosine in the cytosol. cytosine 5-methyltransferase (EC 2.1.1.37), no gene assigned.
- 2,3-Dihydroxy-3-methylvalerate → H2O + (R)-2-Oxo-3-methylpentanoate in the cytosol. dihydroxy-acid dehydratase (2,3-dihydroxy-3-methylpentanoate) (EC 4.2.1.9), no gene assigned.
- Starch ⇌ Dextrin in the cytosol. alpha-amylase (EC 3.2.1.1), no gene assigned.
- 2 H2O + Arabinan ⇌ 3 L-Arabinose in the cytosol. alpha-N-arabinofuranosidase (EC 3.2.1.55), no gene assigned.
- H2O + Salicin-6P → D-glucose-6-phosphate + Saligenin in the cytosol. Salicin 6-phosphate glucohydrolase (EC 3.2.1.86), no gene assigned.
- H2O + 1,4-beta-D-Xylan ⇌ Xylose in the cytosol. xylan 1,4-beta-xylosidase (EC 3.2.1.37), no gene assigned.
- H2O + CMP + H+ → NH3 + UMP in the cytosol. dCMP deaminase (CMP) (EC 3.5.4.12), no gene assigned.
- NAD + GTP → NADP + GDP in the cytosol. NAD kinase (GTP) (EC 2.7.1.23), no gene assigned.
- NAD + dGTP → NADP + dGDP in the cytosol. NAD kinase (dGTP) (EC 2.7.1.23), no gene assigned.
- NAD + TTP → NADP + dTDP in the cytosol. NAD kinase (dTTP) (EC 2.7.1.23), no gene assigned.
- H2O + ATP + Cbl ⇌ Phosphate + PPi + Calomide in the cytosol. cob(I)alamin adenosyltransferase (EC 2.5.1.17), no gene assigned.
- 45 CDPglycerol + N-Acetyl-beta-D-mannosaminyl-1,4-N-acetyl-D- glucosaminyldiphosphoundecaprenol → 45 CMP + Prenol-45n teichoic acid in the cytosol. CDP-glycerol:poly(glycerophosphate) glycerophosphotransferase (EC 2.7.8.12), no gene assigned.
- CO2 + Diisoheptadecanoylphosphatidylethanolamine → 2 H+ + Diisoheptadecanoylphosphatidylserine in the cytosol. isoheptadecanoyl-phosphatidylserine decarboxylase (EC 4.1.1.65), no gene assigned.
- CO2 + Dianteisoheptadecanoylphosphatidylethanolamine → 2 H+ + Dianteisoheptadecanoylphosphatidylserine in the cytosol. anteisoheptadecanoyl-phosphatidylserine decarboxylase (EC 4.1.1.65), no gene assigned.
- CO2 + Diisotetradecanoylphosphatidylethanolamine → 2 H+ + Diisotetradecanoylphosphatidylserine in the cytosol. isotetradecanoyl-phosphatidylserine decarboxylase (EC 4.1.1.65), no gene assigned.
- CO2 + Diisopentadecanoylphosphatidylethanolamine → 2 H+ + Diisopentadecanoylphosphatidylserine in the cytosol. isopentadecanoyl-phosphatidylserine decarboxylase (EC 4.1.1.65), no gene assigned.
- CO2 + Dianteisopentadecanoylphosphatidylethanolamine → 2 H+ + Dianteisopentadecanoylphosphatidylserine in the cytosol. anteisopentadecanoyl-phosphatidylserine decarboxylase (EC 4.1.1.65), no gene assigned.
- CO2 + Diisohexadecanoylphosphatidylethanolamine → 2 H+ + Diisohexadecanoylphosphatidylserine in the cytosol. isohexadecanoyl-phosphatidylserine decarboxylase (EC 4.1.1.65), no gene assigned.
- ATP + 1,2-Diisoheptadecanoyl-sn-glycerol → ADP + 1,2-diisoheptadecanoyl-sn-glycerol 3-phosphate in the cytosol. isoheptadecanoyl-Diacylglycerol kinase (EC 2.7.1.107), no gene assigned.
- ATP + 1,2-Dianteisoheptadecanoyl-sn-glycerol → ADP + 1,2-dianteisoheptadecanoyl-sn-glycerol 3-phosphate in the cytosol. anteisoheptadecanoyl-Diacylglycerol kinase (EC 2.7.1.107), no gene assigned.
- ATP + 1,2-Diisotetradecanoyl-sn-glycerol → ADP + 1,2-diisotetradecanoyl-sn-glycerol 3-phosphate in the cytosol. isotetradecanoyl-Diacylglycerol kinase (EC 2.7.1.107), no gene assigned.
- ATP + 1,2-Diisopentadecanoyl-sn-glycerol → ADP + 1,2-diisopentadecanoyl-sn-glycerol 3-phosphate in the cytosol. isopentadecanoyl-Diacylglycerol kinase (EC 2.7.1.107), no gene assigned.
- ATP + 1,2-Dianteisopentadecanoyl-sn-glycerol → ADP + 1,2-dianteisopentadecanoyl-sn-glycerol 3-phosphate in the cytosol. anteisopentadecanoyl-Diacylglycerol kinase (EC 2.7.1.107), no gene assigned.
- ATP + 1,2-Diisohexadecanoyl-sn-glycerol → ADP + 1,2-diisohexadecanoyl-sn-glycerol 3-phosphate in the cytosol. isohexadecanoyl-Diacylglycerol kinase (EC 2.7.1.107), no gene assigned.
- 24 CDPglycerol + Diglucosyl-1,2 dipalmitoylglycerol → 24 CMP + Palmitoyllipoteichoic acid (n=24), linked, unsubstituted in the cytosol. palmitoyl-lipoteichoic acid synthesis (n=24), linked, unsubstituted (EC 2.7.8.12), no gene assigned.
- 24 CDPglycerol + Diglucosyl-1,2 dimyristoylglycerol → 24 CMP + Myristoyllipoteichoic acid (n=24), linked, unsubstituted in the cytosol. myristoyl-lipoteichoic acid synthesis (n=24), linked, unsubstituted (EC 2.7.8.12), no gene assigned.
- 24 CDPglycerol + Diglucosyl-1,2 distearoylglycerol → 24 CMP + Stearoyllipoteichoic acid (n=24), linked, unsubstituted in the cytosol. stearoyl-lipoteichoic acid synthesis (n=24), linked, unsubstituted (EC 2.7.8.12), no gene assigned.
- 24 CDPglycerol + Diglucosyl-1,2 diisoheptadecanoylglycerol → 24 CMP + Isoheptadecanoyllipoteichoic acid (n=24), linked, unsubstituted in the cytosol. isoheptadecanoyl-lipoteichoic acid synthesis (n=24), linked, unsubstituted (EC 2.7.8.12), no gene assigned.
- 24 CDPglycerol + Diglucosyl-1,2 dianteisoheptadecanoylglycerol → 24 CMP + Anteisoheptadecanoyllipoteichoic acid (n=24), linked, unsubstituted in the cytosol. anteisoheptadecanoyl-lipoteichoic acid synthesis (n=24), linked, unsubstituted (EC 2.7.8.12), no gene assigned.
- 24 CDPglycerol + Diglucosyl-1,2 diisotetradecanoylglycerol → 24 CMP + Isotetradecanoyllipoteichoic acid (n=24), linked, unsubstituted in the cytosol. isotetradecanoyl-lipoteichoic acid synthesis (n=24), linked, unsubstituted (EC 2.7.8.12), no gene assigned.
- 24 CDPglycerol + Diglucosyl-1,2 diisopentadecanoylglycerol → 24 CMP + Isopentadecanoyllipoteichoic acid (n=24), linked, unsubstituted in the cytosol. isopentadecanoyl-lipoteichoic acid synthesis (n=24), linked, unsubstituted (EC 2.7.8.12), no gene assigned.
- 24 CDPglycerol + Diglucosyl-1,2 dianteisopentadecanoylglycerol → 24 CMP + Anteisopentadecanoyllipoteichoic acid (n=24), linked, unsubstituted in the cytosol. anteisopentadecanoyl-lipoteichoic acid synthesis (n=24), linked, unsubstituted (EC 2.7.8.12), no gene assigned.
- 24 CDPglycerol + Diglucosyl-1,2 diisohexadecanoylglycerol → 24 CMP + Isohexadecanoyllipoteichoic acid (n=24), linked, unsubstituted in the cytosol. isohexadecanoyl-lipoteichoic acid synthesis (n=24), linked, unsubstituted (EC 2.7.8.12), no gene assigned.
- Protoporphyrin + Iron(II) mycobactin T ⇌ Heme + 2 H+ + mycobactin T in the cytosol. Ferrochelatase, no gene assigned.
- Fe2+ + Protoporphyrin ⇌ Heme + 2 H+ in the cytosol. ferrochelatase, no gene assigned.
- Iron(II) mycobactin T ⇌ Fe2+ + mycobactin T in the cytosol. Mycobactin Fe transfer, no gene assigned.
- 5-Dehydroquinate → H2O + 5-Dehydroshikimate in the cytosol. 3-dehydroquinate dehydratase, no gene assigned.
- NADPH + H+ + 5-Dehydroshikimate → NADP + Shikimate in the cytosol. Shikimate:NADP+ 5-oxidoreductase (EC 1.1.1.25), no gene assigned.
- S-Adenosyl-L-methionine + tRNA uridine → S-Adenosyl-homocysteine + H+ + tRNA containing thymine in the cytosol. S-Adenosyl-L-methionine:tRNA (uracil-5-)-methyltransferase (EC 2.1.1.35), no gene assigned.
- S-Adenosyl-L-methionine + tRNA guanine → S-Adenosyl-homocysteine + H+ + tRNA containing N1-methylguanine in the cytosol. S-Adenosyl-L-methionine:tRNA (guanine-N1-)-methyltransferase (EC 2.1.1.31), no gene assigned.
- S-Adenosyl-L-methionine + tRNA guanine → S-Adenosyl-homocysteine + tRNA containing N7-methylguanine in the cytosol. S-Adenosyl-L-methionine:tRNA (guanine-N7-)-methyltransferase (EC 2.1.1.33), no gene assigned.
- S-Adenosyl-L-methionine + tRNA guanine → S-Adenosyl-homocysteine + H+ + tRNA containing 2'-O-methylguanosine in the cytosol. S-Adenosyl-L-methionine:tRNA (guanosine-2'-O-)-methyltransferase (EC 2.1.1.34), no gene assigned.
- H2O + Penicillin G → H+ + Benzylpenicilloic acid in the cytosol. rxn11599 (EC 3.5.2.6), no gene assigned.
- NAD + 4-(Phosphonooxy)-threonine ⇌ NADH + CO2 + 3-Amino-2-oxopropyl phosphate in the cytosol. 4-(phosphonooxy)threonine:NAD oxidoreductase (EC 1.1.1.262), no gene assigned.
- S-Adenosyl-L-methionine + tRNA UpsiC → S-Adenosyl-homocysteine + H+ + tRNA TpsiC in the cytosol. S-Adenosyl-L-methionine:tRNA (uracil-5-)-methyltransferase (EC 2.1.1.35), no gene assigned.
- NADPH + H+ + 3-Oxodecanoyl-CoA ⇌ NADP + (R)-Hydroxydecanoyl-CoA in the cytosol. (3R)-3-Hydroxyacyl-CoA:NADP+ oxidoreductase (EC 1.1.1.36), no gene assigned.
- NADPH + H+ + 3-Oxododecanoyl-CoA ⇌ NADP + (R)-3-Hydroxydodecanoyl-CoA in the cytosol. (R)-Hydroxyacyl-CoA:NADP oxidoreductase (EC 1.1.1.36), no gene assigned.
- NADPH + H+ + 3-Oxotetradecanoyl-CoA ⇌ NADP + (R)-3-hydroxytetradecanoyl-coa in the cytosol. (3R)-3-Hydroxyacyl-CoA:NADP+ oxidoreductase (EC 1.1.1.36), no gene assigned.
- NADPH + H+ + 3-Oxohexanoyl-CoA ⇌ NADP + (R)-Hydroxyhexanoyl-CoA in the cytosol. (3R)-3-Hydroxyacyl-CoA:NADP+ oxidoreductase (EC 1.1.1.36), no gene assigned.
- NADPH + H+ + 3-Oxooctanoyl-CoA ⇌ NADP + (R)-Hydroxyoctanoyl-CoA in the cytosol. (3R)-3-Hydroxyacyl-CoA:NADP+ oxidoreductase (EC 1.1.1.36), no gene assigned.
- H2O + Crotonyl-CoA ⇌ 3-Hydroxybutyryl-CoA in the cytosol. 3-Hydroxybutyryl-CoA-hydratase, no gene assigned.
- NAD + 3-Hydroxybutyryl-CoA ⇌ NADH + H+ + Acetoacetyl-CoA in the cytosol. 3-Hydroxybutyryl-CoA-reductase, no gene assigned.
- NADP + H+ + ferrodoxin (reduced form 4:2) ⇌ NADPH + ferrodoxin (oxidized form 4:2) in the cytosol. ferredoxin-NADP reductase (EC 1.18.1.2), no gene assigned.
- L-Proline + Ubiquinone-8 → H+ + 1-Pyrroline-5-carboxylate + Ubiquinol-8 in the cytosol. proline oxidase (EC 1.5.1.2), no gene assigned.
- 4-Aminobutanal + 1,3-Propanediamine + FADH2 → H2O + FAD + Spermidine in the cytosol. Spermidine dehydrogenase, no gene assigned.
- 2 Undecaprenyl-diphospho-N-acetylmuramoyl--N-acetylglucosamine-L-ala-D-glu-meso-2-6-diaminopimeloyl-D-ala-D-ala → 2 H+ + 2 Bactoprenyl diphosphate + two linked disacharide pentapeptide murein units (uncrosslinked, middle of chain) in the cytosol. Peptidoglycan subunit synthesis, no gene assigned.
- ATP + tRNA uridine + C15812 ⇌ PPi + AMP + C15811 + tRNA containing s2U in the cytosol. [enzyme]-S-sulfanylcysteine:tRNA-uridine sulfurtransferase(ATP-hydrolysing) (EC 2.8.1.4), no gene assigned.
- AMP + Cytochrome c3+ + Selenite → 2 H+ + Cytochrome c2+ + Adenylylselenate in the cytosol. AMP,sulfite:(acceptor) oxidoreductase (EC 1.8.99.2), no gene assigned.
- 2 Cytochrome c2+ + Adenylylselenate → AMP + 2 Cytochrome c3+ + Selenite in the cytosol. AMP,sulfite:(acceptor) oxidoreductase (EC 1.8.99.2), no gene assigned.
- ATP + Adenylylselenate ⇌ ADP + H+ + 3'-Phosphoadenylylselenate in the cytosol. ATP:adenylylsulfate 3'-phosphotransferase (EC 2.7.1.25), no gene assigned.
- ATP + Protein tyrosine → ADP + Protein tyrosine phosphate in the cytosol. ATP:[protein]-L-tyrosine O-phosphotransferase (receptor-type) (EC 2.7.10.1, 2.7.10.2, 2.7.12.1, 2.7.12.2), no gene assigned.
- H2O + Protein tyrosine phosphate → Phosphate + H+ + Protein tyrosine in the cytosol. Protein-tyrosine-phosphate phosphohydrolase (EC 3.1.3.48), no gene assigned.